Urea cycle in Escherichia coli p0305293 1
Subsystem of AGORA2 Escherichia coli p0305293 1, a genome-scale metabolic model of Escherichia coli p0305293 1, version 2.01. It holds 7 reactions and 10 genes.

reaction | equation | compartment | EC | gene rule | PMID
N-acetylglutamate synthase | Acetyl-CoA + L-glutamate → N-acetyl-L-glutamate(2-) + Coenzyme A + proton | cytosol | 2.3.1.1 | 1116089.3.3318_1.peg | -
Acetylornithine deacetylase, reversible | N(2)-acetyl-L-ornithine + Water ⇌ Acetate + Ornithine | cytosol | 3.5.1.14, 3.5.1.16 | 1116089.3.1697_14.peg or 1116089.3.2193_10.peg or 1116089.3.3130_14.peg or 1116089.3.4137_8.peg | -
ornithine carbamoyltransferase | Carbamoyl phosphate + Ornithine ⇌ L-citrulline + proton + hydrogenphosphate | cytosol | 2.1.3.3 | 1116089.3.5252_21.peg | -
Ornithine Decarboxylase | proton + Ornithine → Carbon dioxide + Putrescine | cytosol | 4.1.1.17 | ECP03052931_RS17480 or ECP03052931_RS04220 | -
Spermidine Synthase | S-Adenosylmethioninamine + Putrescine → 5-Methylthioadenosine + proton + Spermidine | cytosol | 2.5.1.16 | ECP03052931_RS01450 | -
N-acetyl-g-glutamyl-phosphate reductase | 2-acetamido-5-oxopentanoate + Nicotinamide adenine dinucleotide phosphate + hydrogenphosphate ⇌ N-acetyl-L-gamma-glutamyl phosphate(3-) + proton + Nicotinamide adenine dinucleotide phosphate - reduced | cytosol | 1.2.1.38 | 1116089.3.4835_5.peg | -
L-Glutamate 5-Semialdehyde Dehydratase (Spontaneous) | L-Glutamate 5-semialdehyde → 1-Pyrroline-5-carboxylate + Water + proton | cytosol | - | - | -

Genes: 1116089.3.3318_1.peg, 1116089.3.1697_14.peg, 1116089.3.2193_10.peg, 1116089.3.3130_14.peg, 1116089.3.4137_8.peg, 1116089.3.4835_5.peg, 1116089.3.5252_21.peg, ECP03052931_RS17480, ECP03052931_RS04220, ECP03052931_RS01450